# Metabolic pathways - Klebsiella africana (part 8 of 11)
KEGG pathway kar01100
Organism: Klebsiella africana (Prokaryotes > Bacteria > Enterobacteria > Klebsiella)
The steps and any description are KEGG's general ones. This genome's genes are matched to them by orthology.

Further reactions
Taurine <=> Sulfoacetaldehyde. Taurine + 2-Oxoglutarate <=> Sulfoacetaldehyde + L-Glutamate (R01684, EC 2.6.1.55). Catalysed by taurine---2-oxoglutarate transaminase: LGL98_18435.
Sulfoacetaldehyde <=> 2-Hydroxyethanesulfonate. Sulfoacetaldehyde + NADPH + H+ <=> 2-Hydroxyethanesulfonate + NADP+ (R02600, EC 1.1.1.313). Catalysed by sulfoacetaldehyde reductase: LGL98_18440.
Pyruvate <=> (R)-Lactate. (R)-Lactate + Quinone <=> Pyruvate + Hydroquinone (R11591, EC 1.1.5.12). Catalysed by D-lactate dehydrogenase (quinone): dld.
Mercaptopyruvate <=> L-Cysteine. L-Cysteine + 2-Oxoglutarate <=> Mercaptopyruvate + Glutamate (R00896, EC 2.6.1.1). Catalysed by aspartate aminotransferase: LGL98_16500.
Methylglyoxal <=> Hydroxyacetone. Methylglyoxal + NADPH + H+ <=> Hydroxyacetone + NADP+ (R02528, EC 1.1.1.-). Catalysed by NADP-dependent alcohol dehydrogenase: yqhD (LGL98_03555).
Phosphoenolpyruvate <=> Pyruvate. Nucleoside triphosphate + Pyruvate <=> NDP + Phosphoenolpyruvate (R02320, EC 2.7.1.40). Catalysed by pyruvate kinase: pyk, pykF.
Oxaloacetate <=> L-Aspartate. L-Aspartate + H2O + Oxygen <=> Oxaloacetate + Ammonia + Hydrogen peroxide (R00357, EC 1.4.3.16). Catalysed by L-aspartate oxidase: nadB.
Oxaloacetate <=> Pyruvate. Oxaloacetate + 2 Sodium cation <=> Pyruvate + CO2 + 2 Sodium cation (R12212, EC 7.2.4.2). Catalysed by oxaloacetate decarboxylase (Na+ extruding) subunit alpha: oadA (LGL98_02450); oxaloacetate decarboxylase (Na+ extruding) subunit gamma: LGL98_02445; carboxybiotin decarboxylase: LGL98_02455.
L-Threonine <=> L-Threonine O-3-phosphate. L-Threonine + ATP <=> L-Threonine O-3-phosphate + ADP (R06531, EC 2.7.1.177). Catalysed by L-threonine kinase: LGL98_04520.
L-Threonine O-3-phosphate <=> D-1-Aminopropan-2-ol O-phosphate. L-Threonine O-3-phosphate <=> D-1-Aminopropan-2-ol O-phosphate + CO2 (R06530, EC 4.1.1.81). Catalysed by threonine-phosphate decarboxylase: cobD (LGL98_04515).
2-Oxoglutarate <=> Succinyl-CoA. 2-Oxoglutarate + CoA + NAD+ <=> Succinyl-CoA + CO2 + NADH + H+ (R08549, EC 1.2.1.105). Catalysed by 2-oxoglutarate dehydrogenase E1 component: sucA; dihydrolipoyl dehydrogenase: lpdA; 2-oxoglutarate dehydrogenase E2 component (dihydrolipoamide succinyltransferase): odhB.
D-Glutamate <=> D-Glutamine. D-Glutamine + H2O <=> D-Glutamate + Ammonia (R01579, EC 3.5.1.2). Catalysed by glutaminase: glsB.
L-Glutamine <=> D-Glutamine (R00579, EC 5.1.1.10). Catalysed by amino-acid racemase: LGL98_04350.
Succinate semialdehyde <=> 2,4-Dihydroxyhept-2-enedioate. Succinate semialdehyde + Pyruvate <=> 2,4-Dihydroxyhept-2-enedioate (R01647, EC 4.1.2.52). Catalysed by 4-hydroxy-2-oxoheptanedioate aldolase: hpaI (LGL98_21830).
4-Hydroxybutanoic acid <=> Succinate semialdehyde. 4-Hydroxybutanoic acid + NAD+ <=> Succinate semialdehyde + NADH + H+ (R01644, EC 1.1.1.61). Catalysed by 4-hydroxybutyrate dehydrogenase / sulfolactaldehyde 3-reductase: yihU.
2-Methylprop-2-enoyl-CoA <=> (S)-3-Hydroxyisobutyryl-CoA. 2-Methylprop-2-enoyl-CoA + H2O <=> (S)-3-Hydroxyisobutyryl-CoA (R04224, EC 4.2.1.17). Catalysed by enoyl-CoA hydratase: LGL98_13940; 3-hydroxyacyl-CoA dehydrogenase / enoyl-CoA hydratase / 3-hydroxybutyryl-CoA epimerase: fadJ; 3-hydroxyacyl-CoA dehydrogenase / enoyl-CoA hydratase / 3-hydroxybutyryl-CoA epimerase / enoyl-CoA isomerase: fadB.
(S)-3-Hydroxyisobutyrate <=> (S)-Methylmalonate semialdehyde. (S)-3-Hydroxyisobutyrate + NAD+ <=> (S)-Methylmalonate semialdehyde + NADH + H+ (R05066, EC 1.1.1.31). Catalysed by 3-hydroxyisobutyrate dehydrogenase: LGL98_12740.
(S)-Methylmalonate semialdehyde <=> Propanoyl-CoA. (S)-Methylmalonate semialdehyde + CoA + NAD+ <=> Propanoyl-CoA + CO2 + NADH + H+ (R00935, EC 1.2.1.27). Catalysed by malonate-semialdehyde dehydrogenase (acetylating) / methylmalonate-semialdehyde dehydrogenase: LGL98_22315.
(S)-Methylmalonate semialdehyde <=> L-3-Aminoisobutanoate. L-3-Aminoisobutanoate + 2-Oxoglutarate <=> (S)-Methylmalonate semialdehyde + L-Glutamate (R04188, EC 2.6.1.22). Catalysed by 4-aminobutyrate aminotransferase / (S)-3-amino-2-methylpropionate transaminase / 5-aminovalerate transaminase: gabT.
(9Z,12Z,15Z)-Octadecatrienoic acid <=> Phosphatidylcholine. Phosphatidylcholine + H2O <=> 1-Acyl-sn-glycero-3-phosphocholine + (9Z,12Z,15Z)-Octadecatrienoic acid (R07859, EC 3.1.1.4). Catalysed by phospholipase A1/A2: pldA (LGL98_24085).
(9Z,12Z,15Z)-Octadecatrienoic acid <=> Phosphatidylcholine. Phosphatidylcholine + H2O <=> 2-Acyl-sn-glycero-3-phosphocholine + (9Z,12Z,15Z)-Octadecatrienoic acid (R07860, EC 3.1.1.32). Catalysed by phospholipase A1/A2: pldA.
D-Phenylalanine <=> Phenylpyruvate. D-Phenylalanine + H2O + Quinone <=> Phenylpyruvate + Ammonia + Hydroquinone (R01374, EC 1.4.5.1). Catalysed by D-amino-acid dehydrogenase: LGL98_09385, LGL98_10090.
Phenylacetic acid <=> Phenylacetaldehyde. Phenylacetaldehyde + NAD+ + H2O <=> Phenylacetic acid + NADH + H+ (R02536, EC 1.2.1.39). Catalysed by phenylacetaldehyde dehydrogenase: LGL98_13990, LGL98_18625.
2,5-Dihydroxybenzoate <=> Maleylpyruvate. 2,5-Dihydroxybenzoate + Oxygen <=> Maleylpyruvate (R02656, EC 1.13.11.4). Catalysed by gentisate 1,2-dioxygenase: gtdA (LGL98_07890).
3-Fumarylpyruvate <=> Fumarate + Pyruvate. 3-Fumarylpyruvate + H2O <=> Fumarate + Pyruvate (R01085, EC 3.7.1.20). Catalysed by fumarylpyruvate hydrolase: LGL98_07895.
L-Phenylalanine <=> N-Acetyl-L-phenylalanine. Acetyl-CoA + L-Phenylalanine <=> CoA + N-Acetyl-L-phenylalanine (R00693, EC 2.3.1.53). Catalysed by L-phenylalanine/L-methionine N-acetyltransferase: LGL98_01565.
L-Phenylalanine <=> 2-Phenylacetamide. L-Phenylalanine + Oxygen <=> 2-Phenylacetamide + CO2 (R00698, EC 1.11.1.21). Catalysed by catalase-peroxidase: katG (LGL98_11930).
4-Hydroxyphenylacetaldehyde <=> 4-Hydroxyphenylacetate. 4-Hydroxyphenylacetaldehyde + NAD+ + H2O <=> 4-Hydroxyphenylacetate + NADH + H+ (R02695, EC 1.2.1.39). Catalysed by phenylacetaldehyde dehydrogenase: LGL98_13990, LGL98_18625.
4-Hydroxyphenylacetate <=> 3,4-Dihydroxyphenylacetate. 4-Hydroxyphenylacetate + Oxygen + NADH + H+ <=> 3,4-Dihydroxyphenylacetate + NAD+ + H2O (R02698, EC 1.14.14.9). Catalysed by 4-hydroxyphenylacetate 3-monooxygenase: hpaB (LGL98_21845); flavin reductase (NADH): LGL98_21850.
Mandelonitrile <=> Prunasin. Prunasin + H2O <=> Mandelonitrile + D-Glucose (R02558, EC 3.2.1.21). Catalysed by beta-glucosidase: bglX (LGL98_07970).
Prunasin <=> Amygdalin. Prunasin + D-Glucose <=> Amygdalin + H2O (R02985, EC 3.2.1.21). Catalysed by beta-glucosidase: bglX.
Isoquercitrin <=> Rutin. Rutin + H2O <=> Isoquercitrin + beta-L-Rhamnose (R13063, EC 3.2.1.40). Catalysed by alpha-L-rhamnosidase: LGL98_11890.
Quercetin <=> Isoquercitrin. Isoquercitrin + H2O <=> Quercetin + beta-D-Glucose (R13065, EC 3.2.1.21). Catalysed by beta-glucosidase: bglX.
4-Coumaryl alcohol <=> p-Hydroxyphenyl lignin (R04007, EC 1.11.1.21). Catalysed by catalase-peroxidase: katG.
Coniferyl alcohol <=> Guaiacyl lignin (R02596, EC 1.11.1.21). Catalysed by catalase-peroxidase: katG.
Sinapyl alcohol <=> Syringyl lignin (R03919, EC 1.11.1.21). Catalysed by catalase-peroxidase: katG.
Itaconate <=> Itaconyl-CoA. ATP + Itaconate + CoA <=> ADP + Orthophosphate + Itaconyl-CoA (R02404, EC 6.2.1.5). Catalysed by succinyl-CoA synthetase alpha subunit: sucD; succinyl-CoA synthetase beta subunit: sucC.
Glycerone phosphate <=> Methylglyoxal. Glycerone phosphate <=> Methylglyoxal + Orthophosphate (R01016, EC 4.2.3.3). Catalysed by methylglyoxal synthase: mgsA (LGL98_16335).
2-Deoxy-5-keto-D-gluconic acid 6-phosphate <=> 2-Deoxy-5-keto-D-gluconic acid. 2-Deoxy-5-keto-D-gluconic acid + ATP <=> 2-Deoxy-5-keto-D-gluconic acid 6-phosphate + ADP (R05661, EC 2.7.1.92). Catalysed by 5-dehydro-2-deoxygluconokinase: iolC (LGL98_22295).
D-Ribulose 5-phosphate <=> D-Ribulose. ATP + D-Ribulose <=> ADP + D-Ribulose 5-phosphate (R01526, EC 2.7.1.16). Catalysed by L-ribulokinase: araB (LGL98_21130).
GTP <=> GMP. GTP + H2O <=> GMP + Diphosphate (R00426, EC 3.6.1.9). Catalysed by nucleoside triphosphate diphosphatase: mazG.
GTP <=> Guanosine 3'-diphosphate 5'-triphosphate. ATP + GTP <=> AMP + Guanosine 3'-diphosphate 5'-triphosphate (R00429, EC 2.7.6.5). Catalysed by GTP pyrophosphokinase: relA (LGL98_04945); GTP diphosphokinase / guanosine-3',5'-bis(diphosphate) 3'-diphosphatase: spoT (LGL98_00545).
Guanosine 3'-diphosphate 5'-triphosphate <=> Guanosine 3',5'-bis(diphosphate). Guanosine 3'-diphosphate 5'-triphosphate + H2O <=> Guanosine 3',5'-bis(diphosphate) + Orthophosphate (R03409, EC 3.6.1.11, 3.6.1.40). Catalysed by exopolyphosphatase / guanosine-5'-triphosphate,3'-diphosphate pyrophosphatase: ppx (LGL98_06530), gppA (LGL98_24265).
Guanosine 3',5'-bis(diphosphate) <=> GDP. Guanosine 3',5'-bis(diphosphate) + H2O <=> GDP + Diphosphate (R00336, EC 3.1.7.2). Catalysed by GTP diphosphokinase / guanosine-3',5'-bis(diphosphate) 3'-diphosphatase: spoT.
GDP <=> GTP. GTP + Pyruvate <=> GDP + Phosphoenolpyruvate (R00430, EC 2.7.1.40). Catalysed by pyruvate kinase: pyk, pykF.
GTP <=> 3',5'-Cyclic GMP. GTP <=> 3',5'-Cyclic GMP + Diphosphate (R00434, EC 4.6.1.1). Catalysed by adenylate cyclase, class 1: cyaA (LGL98_24140).
GMP <=> Guanosine. ATP + Guanosine <=> ADP + GMP (R01228, EC 2.7.1.73). Catalysed by inosine kinase: LGL98_19045.
Guanine <=> GMP. GMP + Diphosphate <=> Guanine + 5-Phospho-alpha-D-ribose 1-diphosphate (R01229, EC 2.4.2.22, 2.4.2.8). Catalysed by hypoxanthine phosphoribosyltransferase: hpt (LGL98_20765); xanthine phosphoribosyltransferase: gpt (LGL98_20160).
Xanthine <=> Xanthosine 5'-phosphate. Xanthosine 5'-phosphate + Diphosphate <=> Xanthine + 5-Phospho-alpha-D-ribose 1-diphosphate (R02142, EC 2.4.2.22, 2.4.2.8). Catalysed by hypoxanthine phosphoribosyltransferase: hpt; xanthine phosphoribosyltransferase: gpt.
Xanthosine 5'-phosphate <=> Xanthosine. Xanthosine 5'-phosphate + H2O <=> Xanthosine + Orthophosphate (R02719, EC 3.1.3.5). Catalysed by 5'-nucleotidase: LGL98_17815; 5'/3'-nucleotidase: surE; 5'-nucleotidase / UDP-sugar diphosphatase: ushA.
Xanthosine <=> Xanthine. Xanthosine + Orthophosphate <=> Xanthine + alpha-D-Ribose 1-phosphate (R02297, EC 2.4.2.1). Catalysed by purine-nucleoside phosphorylase: deoD; purine/pyrimidine-nucleoside phosphorylase: ppnP.
dGTP <=> dGMP. dGTP + H2O <=> dGMP + Diphosphate (R01855, EC 3.6.1.-). Catalysed by XTP/dITP diphosphohydrolase: LGL98_03730.
dGTP <=> Deoxyguanosine. dGTP + H2O <=> Deoxyguanosine + Triphosphate (R01856, EC 3.1.5.1). Catalysed by dGTPase: dgt (LGL98_20540).
Deoxyguanosine <=> dGMP. dGMP + H2O <=> Deoxyguanosine + Orthophosphate (R01968, EC 3.1.3.5, 3.1.3.89). Catalysed by 5'-nucleotidase: LGL98_17815; 5'/3'-nucleotidase: surE; 5'-deoxynucleotidase: yfbR (LGL98_07375); 5'-nucleotidase / UDP-sugar diphosphatase: ushA.
Deoxyguanosine <=> Guanine. Deoxyguanosine + Orthophosphate <=> Guanine + 2-Deoxy-D-ribose 1-phosphate (R01969, EC 2.4.2.1). Catalysed by purine-nucleoside phosphorylase: deoD.
GTP <=> dGTP. GTP + Formate <=> dGTP + CO2 + H2O (R11633, EC 1.1.98.6). Catalysed by ribonucleoside-triphosphate reductase (formate): nrdD (LGL98_22425).
Dihydrofolate <=> Folate. Dihydrofolate + NAD+ <=> Folate + NADH + H+ (R02235, EC 1.5.1.3). Catalysed by dihydrofolate reductase: folA.
Folate <=> Tetrahydrofolate. Tetrahydrofolate + 2 NAD+ <=> Folate + 2 NADH + 2 H+ (R00937, EC 1.5.1.3). Catalysed by dihydrofolate reductase: folA.
Tetrahydrofolate <=> 10-Formyltetrahydrofolate. 10-Formyltetrahydrofolate + H2O <=> Formate + Tetrahydrofolate (R00944, EC 3.5.1.10). Catalysed by formyltetrahydrofolate deformylase: purU (LGL98_09905).
Folinic acid <=> 5,10-Methenyltetrahydrofolate. ATP + Folinic acid + H+ <=> ADP + Orthophosphate + 5,10-Methenyltetrahydrofolate (R02301, EC 6.3.3.2). Catalysed by 5-formyltetrahydrofolate cyclo-ligase: LGL98_03880.
Tetrahydrofolate <=> 10-Formyltetrahydrofolate. L-Methionyl-tRNA + 10-Formyltetrahydrofolate <=> Tetrahydrofolate + N-Formylmethionyl-tRNA (R03940, EC 2.1.2.9). Catalysed by methionyl-tRNA formyltransferase: fmt (LGL98_02185).
Tetrahydrofolate <=> 5,10-Methenyltetrahydrofolate. 5'-Phosphoribosylglycinamide + 5,10-Methenyltetrahydrofolate + H2O <=> 5'-Phosphoribosyl-N-formylglycinamide + Tetrahydrofolate (R04326, EC 2.1.2.2). Catalysed by phosphoribosylglycinamide formyltransferase 1: purN.
Folate <=> Tetrahydrofolate. Tetrahydrofolate + 2 NADP+ <=> Folate + 2 NADPH + 2 H+ (R00940, EC 1.5.1.3). Catalysed by dihydrofolate reductase: folA.
Dihydrofolate <=> Folate. Dihydrofolate + NADP+ <=> Folate + NADPH + H+ (R02236, EC 1.5.1.3). Catalysed by dihydrofolate reductase: folA.
Thiosulfate <=> Sulfite. Thiosulfate + Cyanide ion <=> Sulfite + Thiocyanate (R01931, EC 2.8.1.1). Catalysed by thiosulfate/3-mercaptopyruvate sulfurtransferase: sseA; thiosulfate sulfurtransferase: glpE (LGL98_01655).
P1,P4-Bis(5'-adenosyl)tetraphosphate <=> ADP. P1,P4-Bis(5'-adenosyl)tetraphosphate + H2O <=> 2 ADP (R00125, EC 3.6.1.41). Catalysed by bis(5'-nucleosyl)-tetraphosphatase (symmetrical): apaH (LGL98_21210).
AMP <=> Adenine. AMP + H2O <=> Adenine + D-Ribose 5-phosphate (R00182, EC 3.2.2.4). Catalysed by AMP nucleosidase: LGL98_08600; pyrimidine/purine-5'-nucleotide nucleosidase: ppnN (LGL98_04885).
Adenosine <=> Adenine. Adenosine + Orthophosphate <=> Adenine + alpha-D-Ribose 1-phosphate (R01561, EC 2.4.2.1). Catalysed by purine-nucleoside phosphorylase: deoD; purine-nucleoside/S-methyl-5'-thioadenosine phosphorylase / adenosine deaminase: pgeF, LGL98_10340; purine/pyrimidine-nucleoside phosphorylase: ppnP.
AMP <=> Adenine. AMP + Diphosphate <=> Adenine + 5-Phospho-alpha-D-ribose 1-diphosphate (R00190, EC 2.4.2.7). Catalysed by adenine phosphoribosyltransferase: apt (LGL98_19080).
ATP <=> AMP. ATP + H2O <=> AMP + Diphosphate (R00087, EC 3.6.1.9). Catalysed by nucleoside triphosphate diphosphatase: mazG.
ATP <=> 3',5'-Cyclic AMP. ATP <=> 3',5'-Cyclic AMP + Diphosphate (R00089, EC 4.6.1.1). Catalysed by adenylate cyclase, class 1: cyaA.
3',5'-Cyclic AMP <=> AMP. 3',5'-Cyclic AMP + H2O <=> AMP (R00191, EC 3.1.4.53). Catalysed by 3',5'-cyclic-AMP phosphodiesterase: cpdA (LGL98_03485), LGL98_22260.
dATP <=> dADP. dATP + Pyruvate <=> dADP + Phosphoenolpyruvate (R01138, EC 2.7.1.40). Catalysed by pyruvate kinase: pyk, pykF.
dADP <=> dAMP. ATP + dAMP <=> ADP + dADP (R01547, EC 2.7.4.3). Catalysed by adenylate kinase: adk.
dAMP <=> Deoxyadenosine. dAMP + H2O <=> Deoxyadenosine + Orthophosphate (R02088, EC 3.1.3.5, 3.1.3.89). Catalysed by 5'-nucleotidase: LGL98_17815; 5'/3'-nucleotidase: surE; 5'-deoxynucleotidase: yfbR; 5'-nucleotidase / UDP-sugar diphosphatase: ushA.
Deoxyadenosine <=> Deoxyinosine. Deoxyadenosine + H2O <=> Deoxyinosine + Ammonia (R02556, EC 3.5.4.4). Catalysed by adenosine deaminase: add.
Deoxyadenosine <=> Adenine. Deoxyadenosine + Orthophosphate <=> Adenine + 2-Deoxy-D-ribose 1-phosphate (R02557, EC 2.4.2.1). Catalysed by purine-nucleoside phosphorylase: deoD.
ATP <=> dATP. ATP + Formate <=> dATP + CO2 + H2O (R11634, EC 1.1.98.6). Catalysed by ribonucleoside-triphosphate reductase (formate): nrdD.
Methanesulfonic acid <=> Sulfite. Methanesulfonic acid + Reduced FMN + Oxygen <=> FMN + Sulfite + H2O + Formaldehyde (R10206, EC 1.14.14.34, 1.14.14.5). Catalysed by FMN reductase: ssuE (LGL98_16430); alkanesulfonate monooxygenase: ssuD (LGL98_04830), ssuD (LGL98_16440).
Dimethyl sulfide <=> Dimethyl sulfoxide. Dimethyl sulfide + Menaquinone + H2O <=> Dimethyl sulfoxide + Menaquinol (R09501, EC 1.8.5.3). Catalysed by anaerobic dimethyl sulfoxide reductase subunit A: dmsA (LGL98_16645); anaerobic dimethyl sulfoxide reductase subunit B: dmsB (LGL98_13315), dmsB (LGL98_16640); anaerobic dimethyl sulfoxide reductase subunit C: LGL98_16635.
L-Methionine <=> L-Methionine S-oxide. L-Methionine + Thioredoxin disulfide + H2O <=> L-Methionine S-oxide + Thioredoxin (R02025, EC 1.8.4.14). Catalysed by L-methionine (R)-S-oxide reductase: LGL98_09175.
Cob(I)yrinate a,c diamide <=> Adenosyl cobyrinate a,c diamide. Cob(I)yrinate a,c diamide + ATP <=> Adenosyl cobyrinate a,c diamide + Triphosphate (R05220, EC 2.5.1.17). Catalysed by cob(I)alamin adenosyltransferase: LGL98_03200; cob(I)alamin adenosyltransferase: cobO.
1-(5'-Phosphoribosyl)-5-amino-4-imidazolecarboxamide <=> 5-Amino-4-imidazolecarboxyamide. 1-(5'-Phosphoribosyl)-5-amino-4-imidazolecarboxamide + Diphosphate <=> 5-Amino-4-imidazolecarboxyamide + 5-Phospho-alpha-D-ribose 1-diphosphate (R04378, EC 2.4.2.7). Catalysed by adenine phosphoribosyltransferase: apt.
IMP <=> Inosine. ATP + Inosine <=> ADP + IMP (R01131, EC 2.7.1.73). Catalysed by inosine kinase: LGL98_19045.
Hypoxanthine <=> Adenine. Adenine + H2O <=> Hypoxanthine + Ammonia (R01244, EC 3.5.4.2). Catalysed by adenine deaminase: LGL98_08045.
Hypoxanthine <=> Deoxyinosine. Deoxyinosine + Orthophosphate <=> Hypoxanthine + 2-Deoxy-D-ribose 1-phosphate (R02748, EC 2.4.2.1). Catalysed by purine-nucleoside phosphorylase: deoD.
IMP <=> Hypoxanthine. IMP + Diphosphate <=> Hypoxanthine + 5-Phospho-alpha-D-ribose 1-diphosphate (R01132, EC 2.4.2.8). Catalysed by hypoxanthine phosphoribosyltransferase: hpt.
IMP <=> GMP. IMP + Ammonia + NADP+ <=> GMP + NADPH + H+ (R01134, EC 1.7.1.7). Catalysed by GMP reductase: LGL98_20900.
Dimethylallyl diphosphate <=> tRNA containing 6-isopentenyladenosine. Dimethylallyl diphosphate + tRNA adenine <=> Diphosphate + tRNA containing 6-isopentenyladenosine (R01122, EC 2.5.1.75). Catalysed by tRNA dimethylallyltransferase: miaA (LGL98_22840).
3-Methyl-2-oxobutanoic acid <=> L-Valine. L-Valine + Pyruvate <=> 3-Methyl-2-oxobutanoic acid + L-Alanine (R01215, EC 2.6.1.66). Catalysed by valine--pyruvate aminotransferase: avtA (LGL98_00915); alanine-synthesizing transaminase: alaA.
2-Oxobutanoate <=> Propanoyl-CoA. 2-Oxobutanoate + CoA <=> Propanoyl-CoA + Formate (R06987, EC 2.3.1.54). Catalysed by formate C-acetyltransferase: pflB.
alpha-D-Glucose <=> D-Fructose (R00878, EC 5.3.1.5). Catalysed by xylose isomerase: xylA (LGL98_00950), xylA (LGL98_22165).
D-Fructose <=> D-Fructose 6-phosphate. ATP + D-Fructose <=> ADP + D-Fructose 6-phosphate (R00760, EC 2.7.1.4). Catalysed by fructokinase: LGL98_05355, LGL98_18745, mak (LGL98_19675).
D-Fructose 1-phosphate <=> Glycerone phosphate. D-Fructose 1-phosphate <=> Glycerone phosphate + D-Glyceraldehyde (R02568, EC 4.1.2.13). Catalysed by fructose-bisphosphate aldolase, class II: fbaA, fba, LGL98_24690; fructose-bisphosphate aldolase, class I: fbaB.
D-Fructose 1-phosphate <=> D-Fructose 1,6-bisphosphate. ATP + D-Fructose 1-phosphate <=> ADP + D-Fructose 1,6-bisphosphate (R13203, EC 2.7.1.56). Catalysed by 1-phosphofructokinase: fruK (LGL98_07785).
D-Mannose <=> D-Mannose 6-phosphate. Protein N(pi)-phospho-L-histidine + D-Mannose <=> Protein histidine + D-Mannose 6-phosphate (R02630, EC 2.7.1.191). Catalysed by mannose PTS system EIIAB component: manX (LGL98_09260); mannose PTS system EIIC component: LGL98_09255; mannose PTS system EIID component: LGL98_09250.
D-Fructose <=> D-Fructose 1-phosphate. Protein N(pi)-phospho-L-histidine + D-Fructose <=> Protein histidine + D-Fructose 1-phosphate (R03232, EC 2.7.1.202). Catalysed by fructose PTS system EIIA component: LGL98_12420; fructose PTS system EIIB component: LGL98_12425; fructose PTS system EIIBC or EIIC component: LGL98_02915, fruA (LGL98_07790), LGL98_12430.
alpha-D-Glucose <=> beta-D-Glucose (R01602, EC 5.1.3.3). Catalysed by aldose 1-epimerase: galM, LGL98_24800.
beta-D-Glucose <=> beta-D-Glucose 6-phosphate. ATP + beta-D-Glucose <=> ADP + beta-D-Glucose 6-phosphate (R01600, EC 2.7.1.2). Catalysed by glucokinase: glk.
alpha-D-Glucose 6-phosphate <=> alpha-D-Glucose. Protein N(pi)-phospho-L-histidine + D-Glucose <=> Protein histidine + alpha-D-Glucose 6-phosphate (R02738, EC 2.7.1.199). Catalysed by sugar PTS system EIIA component: crr (LGL98_06860); glucose PTS system EIICB or EIICBA component: ptsG (LGL98_15740); maltose/glucose PTS system EIICB component: malX (LGL98_13735).
CTP <=> CMP. CTP + H2O <=> CMP + Diphosphate (R00515, EC 3.6.1.65, 3.6.1.9). Catalysed by nucleoside triphosphate diphosphatase: mazG; (d)CTP diphosphatase: LGL98_14940.
CMP <=> Cytosine. CMP + H2O <=> Cytosine + D-Ribose 5-phosphate (R00510, EC 3.2.2.10). Catalysed by pyrimidine/purine-5'-nucleotide nucleosidase: ppnN.
CMP <=> Cytidine. CMP + H2O <=> Cytidine + Orthophosphate (R00511, EC 3.1.3.5, 3.1.3.-). Catalysed by 5'-nucleotidase: LGL98_17815; 5'/3'-nucleotidase: surE; pyrimidine 5'-nucleotidase: yjjG (LGL98_21555); 5'-nucleotidase / UDP-sugar diphosphatase: ushA.
Cytidine <=> Uridine. Cytidine + H2O <=> Uridine + Ammonia (R01878, EC 3.5.4.5). Catalysed by cytidine deaminase: cdd (LGL98_07865).
Uridine <=> Uracil. Uridine + H2O <=> Uracil + D-Ribose (R01080, EC 3.2.2.3, 3.2.2.8). Catalysed by pyrimidine-specific ribonucleoside hydrolase: rihA (LGL98_11430); non-specific riboncleoside hydrolase: rihC (LGL98_21295).
Uracil <=> Cytosine. Cytosine + H2O <=> Uracil + Ammonia (R00974, EC 3.5.4.1). Catalysed by cytosine/creatinine deaminase: LGL98_01860, LGL98_10705, codA (LGL98_18145).
Cytidine <=> Cytosine. Cytidine + H2O <=> Cytosine + D-Ribose (R02137, EC 3.2.2.8). Catalysed by pyrimidine-specific ribonucleoside hydrolase: rihA; non-specific riboncleoside hydrolase: rihC.
Cytidine <=> Cytosine. Cytidine + Orthophosphate <=> Cytosine + alpha-D-Ribose 1-phosphate (R02296, EC 2.4.2.2). Catalysed by purine/pyrimidine-nucleoside phosphorylase: ppnP.
CMP <=> Cytidine. ATP + Cytidine <=> ADP + CMP (R00513, EC 2.7.1.48). Catalysed by uridine kinase: udk (LGL98_08175).
CMP <=> Cytidine. UTP + Cytidine <=> UDP + CMP (R00516). Catalysed by uridine kinase: udk.
CMP <=> Cytidine. GTP + Cytidine <=> GDP + CMP (R00517, EC 2.7.1.48). Catalysed by uridine kinase: udk.
CMP <=> Cytidine. dATP + Cytidine <=> dADP + CMP (R01548). Catalysed by uridine kinase: udk.
CMP <=> Cytidine. dGTP + Cytidine <=> dGDP + CMP (R02091). Catalysed by uridine kinase: udk.
CMP <=> Cytidine. dCTP + Cytidine <=> dCDP + CMP (R02371). Catalysed by uridine kinase: udk.
CMP <=> Cytidine. dUTP + Cytidine <=> dUDP + CMP (R02372). Catalysed by uridine kinase: udk.
CDP <=> CMP. ATP + CMP <=> ADP + CDP (R00512, EC 2.7.4.25). Catalysed by CMP/dCMP kinase: cmk (LGL98_16590).
dCTP <=> dCMP. dCTP + H2O <=> dCMP + Diphosphate (R01668, EC 3.6.1.65). Catalysed by (d)CTP diphosphatase: LGL98_14940.
dCTP <=> dUTP. dCTP + H2O <=> dUTP + Ammonia (R02325, EC 3.5.4.13). Catalysed by dCTP deaminase: dcd (LGL98_08180).
dUDP <=> dUMP. ATP + dUMP <=> ADP + dUDP (R02098, EC 2.7.4.9). Catalysed by dTMP kinase: tmk.
dUTP <=> UTP. UTP + Formate <=> dUTP + CO2 + H2O (R11635, EC 1.1.98.6). Catalysed by ribonucleoside-triphosphate reductase (formate): nrdD.
CTP <=> dCTP. CTP + Formate <=> dCTP + CO2 + H2O (R11636, EC 1.1.98.6). Catalysed by ribonucleoside-triphosphate reductase (formate): nrdD.
(S)-5-Amino-3-oxohexanoic acid <=> L-3-Aminobutyryl-CoA. (S)-5-Amino-3-oxohexanoic acid + Acetyl-CoA <=> L-3-Aminobutyryl-CoA + Acetoacetate (R10564, EC 2.3.1.247). Catalysed by 3-keto-5-aminohexanoate cleavage enzyme: LGL98_12575.
Glutaconyl-1-CoA <=> Crotonoyl-CoA. Glutaconyl-1-CoA <=> Crotonoyl-CoA + CO2 (R03028, EC 1.3.8.6, 7.2.4.5). Catalysed by carboxybiotin decarboxylase: LGL98_02455.
D-Lysine <=> Cadaverine. D-Lysine <=> Cadaverine + CO2 (R12305, EC 4.1.1.116). Catalysed by D-ornithine/D-lysine decarboxylase: LGL98_07250.
Cadaverine <=> 5-Aminopentanal. Cadaverine + H2O + Oxygen <=> 5-Aminopentanal + Ammonia + Hydrogen peroxide (R06740, EC 1.4.3.21). Catalysed by primary-amine oxidase: tynA (LGL98_13975).
L-Serine <=> D-Serine (R00589, EC 5.1.1.10). Catalysed by amino-acid racemase: LGL98_04350.
D-Serine <=> Pyruvate. D-Serine <=> Pyruvate + Ammonia (R00221, EC 4.3.1.18). Catalysed by D-serine dehydratase: dsdA (LGL98_00100), LGL98_21740.
L-Serine <=> Dehydroalanine. L-Serine <=> Dehydroalanine + H2O (R00590, EC 4.3.1.17). Catalysed by L-serine dehydratase: LGL98_04875, sdaA.
L-Serine <=> L-Cysteine. L-Serine + Hydrogen sulfide <=> L-Cysteine + H2O (R00891, EC 4.2.1.22). Catalysed by cystathionine beta-synthase: LGL98_03650.
L-Serine <=> 5,10-Methylenetetrahydromethanopterin. L-Serine + 5,6,7,8-Tetrahydromethanopterin <=> 5,10-Methylenetetrahydromethanopterin + Glycine + H2O (R09099, EC 2.1.2.1). Catalysed by glycine hydroxymethyltransferase: LGL98_06275.
D-Glycerate <=> 2-Hydroxy-3-oxopropanoate. D-Glycerate + NAD+ <=> 2-Hydroxy-3-oxopropanoate + NADH + H+ (R01745, EC 1.1.1.60). Catalysed by 2-hydroxy-3-oxopropionate reductase: garR (LGL98_02955).
D-Glycerate <=> 2-Hydroxy-3-oxopropanoate. D-Glycerate + NADP+ <=> 2-Hydroxy-3-oxopropanoate + NADPH + H+ (R01747, EC 1.1.1.60). Catalysed by 2-hydroxy-3-oxopropionate reductase: garR.
Chitin <=> N-Acetyl-D-glucosamine. Chitin + H2O <=> N-Acetyl-D-glucosamine + Chitin (R01206, EC 3.2.1.14). Catalysed by chitinase: LGL98_14990.
Chitin <=> Chitobiose. Chitin + H2O <=> Chitobiose + Chitin (R02334, EC 3.2.1.14). Catalysed by chitinase: LGL98_14990.
Chitobiose <=> N-Acetyl-D-glucosamine. Chitobiose + H2O <=> 2 N-Acetyl-D-glucosamine (R00022, EC 3.2.1.52). Catalysed by beta-N-acetylhexosaminidase: nagZ (LGL98_15715).
Uroporphyrinogen I <=> Coproporphyrinogen I. Uroporphyrinogen I <=> Coproporphyrinogen I + 4 CO2 (R04972, EC 4.1.1.37). Catalysed by uroporphyrinogen decarboxylase: hemE.
Heme <=> Heme O. Heme + H2O + trans,trans-Farnesyl diphosphate <=> Heme O + Diphosphate (R07411, EC 2.5.1.141). Catalysed by heme o synthase: cyoE (LGL98_19395).
Hydroxyproline <=> L-1-Pyrroline-3-hydroxy-5-carboxylate. Hydroxyproline + NAD+ <=> L-1-Pyrroline-3-hydroxy-5-carboxylate + NADH + H+ (R03291, EC 1.5.1.2). Catalysed by pyrroline-5-carboxylate reductase: proC.
Hydroxyproline <=> L-1-Pyrroline-3-hydroxy-5-carboxylate. Hydroxyproline + NADP+ <=> L-1-Pyrroline-3-hydroxy-5-carboxylate + NADPH + H+ (R03293, EC 1.5.1.2). Catalysed by pyrroline-5-carboxylate reductase: proC.
alpha-D-Ribose 1-phosphate <=> D-Ribose 5-phosphate (R01057, EC 5.4.2.2, 5.4.2.7). Catalysed by phosphoglucomutase: pgm; phosphopentomutase: deoB (LGL98_21510).
UMP <=> UTP. UTP + H2O <=> UMP + Diphosphate (R00662, EC 3.6.1.9). Catalysed by nucleoside triphosphate diphosphatase: mazG.
UMP <=> Uridine. UMP + H2O <=> Uridine + Orthophosphate (R00963, EC 3.1.3.5, 3.1.3.-). Catalysed by 5'-nucleotidase: LGL98_17815; 5'/3'-nucleotidase: surE; pyrimidine 5'-nucleotidase: yjjG; 5'-nucleotidase / UDP-sugar diphosphatase: ushA.
UMP <=> Uracil. UMP + Diphosphate <=> Uracil + 5-Phospho-alpha-D-ribose 1-diphosphate (R00966, EC 2.4.2.9). Catalysed by uracil phosphoribosyltransferase: upp (LGL98_06560).
UMP <=> Uridine. UTP + Uridine <=> UDP + UMP (R00967). Catalysed by uridine kinase: udk.
UMP <=> Uridine. GTP + Uridine <=> GDP + UMP (R00968, EC 2.7.1.48). Catalysed by uridine kinase: udk.
UMP <=> Uridine. ITP + Uridine <=> IDP + UMP (R00970). Catalysed by uridine kinase: udk.
UMP <=> Uridine. dGTP + Uridine <=> dGDP + UMP (R01880). Catalysed by uridine kinase: udk.
UMP <=> Uridine. dTTP + Uridine <=> dTDP + UMP (R02097). Catalysed by uridine kinase: udk.
UMP <=> Uridine. dCTP + Uridine <=> dCDP + UMP (R02327). Catalysed by uridine kinase: udk.
UMP <=> Uridine. dUTP + Uridine <=> dUDP + UMP (R02332). Catalysed by uridine kinase: udk.
UMP <=> Uracil. UMP + H2O <=> Uracil + D-Ribose 5-phosphate (R12955, EC 3.2.2.10). Catalysed by pyrimidine/purine-5'-nucleotide nucleosidase: ppnN.
Riboflavin <=> FMN. FMN + H2O <=> Riboflavin + Orthophosphate (R00548, EC 3.1.3.102, 3.1.3.2). Catalysed by 4-phytase / acid phosphatase: LGL98_18165; acid phosphatase (class B): aphA (LGL98_23470); acid phosphatase (class A): LGL98_14965; FMN hydrolase / 5-amino-6-(5-phospho-D-ribitylamino)uracil phosphatase: LGL98_16905; FMN hydrolase / 5-amino-6-(5-phospho-D-ribitylamino)uracil phosphatase: yigB.
